Path2Models BMID000000142339: Glycerolipid metabolism
Organism: Mycobacterium canettii CIPT 140070017
5 reactions and 5 genes.
The model assigns no subsystems; reactions are grouped by the KEGG pathway of their KEGG reaction, so a group may be only a fragment of its pathway. Arrows are two-way because the pipeline did not curate directions.

1. ATP:(R)-glycerate 3-phosphotransferase, EC 2.7.1.31
   H(+) + 3-phospho-D-glycerate + ADP <-> D-glycerate + ATP  (intracellular)
   Genes: BN45_50531
   KEGG R01514

2. acyl-CoA:1-acyl-sn-glycerol-3-phosphate 2-O-acyltransferase, EC 2.3.1.51
   a 1,2-diacylglycerol-3-phosphate + CoA <-> 1-acyl-sn-glycerol 3-phosphate + acyl-CoA  (intracellular)
   Genes: BN45_50507
   KEGG R02241

3. acyl-CoA:sn-glycerol-3-phosphate 1-O-acyltransferase, EC 2.3.1.15
   CoA + 1-acyl-sn-glycerol 3-phosphate <-> acyl-CoA + sn-glycerol 3-phosphate(2-)  (intracellular)
   Genes: BN45_40026 or BN45_50865
   KEGG R00851

4. ATP:glycerol 3-phosphotransferase, EC 2.7.1.30
   H(+) + sn-glycerol 3-phosphate(2-) + ADP <-> ATP + alditol  (intracellular)
   Genes: BN45_110051
   KEGG R00847

5. sn-glycerol-3-phosphate phosphohydrolase, EC 3.1.3.21
   H2O + sn-glycerol 3-phosphate(2-) <-> alditol + phosphate  (intracellular)
   Genes: BN45_110051
   KEGG R00841

Genes: BN45_50531, BN45_50507, BN45_40026, BN45_50865, BN45_110051